# Pantothenate and CoA biosynthesis - Enterobacter sp. N18-03635
KEGG pathway enb00770
Organism: Enterobacter sp. N18-03635 (Prokaryotes > Bacteria > Enterobacteria > Enterobacter)
Derived from the reference map by orthology, which does not show that the pathway is active here.
Class: Metabolism > Metabolism of cofactors and vitamins

## Pantothenate biosynthesis, valine/L-aspartate => pantothenate (module M00119, complete in this genome)
1. L-Valine <=> 3-Methyl-2-oxobutanoic acid. L-Valine + 2-Oxoglutarate <=> 3-Methyl-2-oxobutanoic acid + L-Glutamate (R01214, EC 2.6.1.42). Catalysed by branched-chain amino acid aminotransferase: ilvE (ELK40_21915).
2. 3-Methyl-2-oxobutanoic acid => 2-Dehydropantoate. 5,10-Methylenetetrahydrofolate + 3-Methyl-2-oxobutanoic acid + H2O <=> Tetrahydrofolate + 2-Dehydropantoate (R01226, EC 2.1.2.11). Catalysed by 3-methyl-2-oxobutanoate hydroxymethyltransferase: panB (ELK40_04530).
3. 2-Dehydropantoate <=> (R)-Pantoate. (R)-Pantoate + NADP+ <=> 2-Dehydropantoate + NADPH + H+ (R02472, EC 1.1.1.169). Catalysed by 2-dehydropantoate 2-reductase: ELK40_05490, ELK40_06155.
4. New starting compound: L-Aspartate => beta-Alanine. L-Aspartate <=> beta-Alanine + CO2 (R00489, EC 4.1.1.11). Catalysed by aspartate 1-decarboxylase: panD (ELK40_04520).
5. (R)-Pantoate + beta-Alanine => Pantothenate. ATP + (R)-Pantoate + beta-Alanine <=> AMP + Diphosphate + Pantothenate (R02473, EC 6.3.2.1). Catalysed by pantoate--beta-alanine ligase: ELK40_04525.

## Coenzyme A biosynthesis, pantothenate => CoA (module M00120, complete in this genome)
1. Pantothenate => D-4'-Phosphopantothenate. ATP + Pantothenate <=> ADP + D-4'-Phosphopantothenate (R03018, EC 2.7.1.33). Catalysed by type I pantothenate kinase: ELK40_01735.
2. D-4'-Phosphopantothenate => (R)-4'-Phosphopantothenoyl-L-cysteine. CTP + D-4'-Phosphopantothenate + L-Cysteine <=> CMP + Diphosphate + (R)-4'-Phosphopantothenoyl-L-cysteine (R04231, EC 6.3.2.5). Catalysed by phosphopantothenoylcysteine decarboxylase / phosphopantothenate---cysteine ligase: coaBC (ELK40_01270).
3. (R)-4'-Phosphopantothenoyl-L-cysteine => Pantetheine 4'-phosphate. (R)-4'-Phosphopantothenoyl-L-cysteine <=> Pantetheine 4'-phosphate + CO2 (R03269, EC 4.1.1.36). Catalysed by phosphopantothenoylcysteine decarboxylase / phosphopantothenate---cysteine ligase: coaBC.
4. Pantetheine 4'-phosphate <=> Dephospho-CoA. ATP + Pantetheine 4'-phosphate <=> Diphosphate + Dephospho-CoA (R03035, EC 2.7.7.3). Catalysed by pantetheine-phosphate adenylyltransferase: ELK40_01295.
5. Dephospho-CoA => CoA. ATP + Dephospho-CoA <=> ADP + CoA (R00130, EC 2.7.1.24). Catalysed by dephospho-CoA kinase: ELK40_04365.

## Further reactions
* 3-Aminopropanal => beta-Alanine. 3-Aminopropanal + NAD+ + H2O <=> beta-Alanine + NADH + H+ (R00904, EC 1.2.1.3). Catalysed by aldehyde dehydrogenase (NAD+): ELK40_03495.
* Pantetheine 4'-phosphate <=> Dephospho-CoA. Dephospho-CoA + H2O <=> Pantetheine 4'-phosphate + AMP (R03036, EC 3.6.1.9). Catalysed by nucleoside triphosphate diphosphatase: ELK40_18375.
* CoA + Apo-[acyl-carrier protein] => Acyl-carrier protein + Adenosine 3',5'-bisphosphate. CoA + Apo-[acyl-carrier protein] <=> Adenosine 3',5'-bisphosphate + Acyl-carrier protein (R01625, EC 2.7.8.7, 2.7.8.-). Catalysed by holo-[acyl-carrier protein] synthase: ELK40_17070; 4'-phosphopantetheinyl transferase: acpT (ELK40_21255).
* Acyl-carrier protein => Pantetheine 4'-phosphate + Apo-[acyl-carrier protein]. Acyl-carrier protein + H2O <=> Pantetheine 4'-phosphate + Apo-[acyl-carrier protein] (R01623, EC 3.1.4.14). Catalysed by acyl carrier protein phosphodiesterase: ELK40_05385.
* Pyruvate => (S)-2-Acetolactate. (S)-2-Acetolactate + CO2 <=> 2 Pyruvate (R00226, EC 2.2.1.6). Catalysed by acetolactate synthase I/II/III large subunit: ELK40_21925, ilvB (ELK40_00855), ilvI (ELK40_04245), alsS (ELK40_06260); acetolactate synthase I/III small subunit: ilvN (ELK40_00860), ilvN (ELK40_04250); acetolactate synthase II small subunit: ilvM (ELK40_21920).
* (S)-2-Acetolactate => (R)-2,3-Dihydroxy-3-methylbutanoate. (R)-2,3-Dihydroxy-3-methylbutanoate + NADP+ <=> (S)-2-Acetolactate + NADPH + H+ (R04439, EC 1.1.1.86). Catalysed by ketol-acid reductoisomerase: ELK40_21895.
* (R)-2,3-Dihydroxy-3-methylbutanoate => 3-Methyl-2-oxobutanoic acid. (R)-2,3-Dihydroxy-3-methylbutanoate <=> 3-Methyl-2-oxobutanoic acid + H2O (R04441, EC 4.2.1.9). Catalysed by dihydroxy-acid dehydratase: ELK40_21910.
* 3-Ureidopropionate => beta-Alanine. 3-Ureidopropionate + H2O <=> beta-Alanine + CO2 + Ammonia (R00905, EC 3.5.1.6). Catalysed by beta-ureidopropionase / N-carbamoyl-L-amino-acid hydrolase: ELK40_11940.
* Pantetheine => Pantetheine 4'-phosphate. ATP + Pantetheine <=> ADP + Pantetheine 4'-phosphate (R02971, EC 2.7.1.33). Catalysed by type I pantothenate kinase: ELK40_01735.
* N-((R)-Pantothenoyl)-L-cysteine => (R)-4'-Phosphopantothenoyl-L-cysteine. ATP + N-((R)-Pantothenoyl)-L-cysteine <=> ADP + (R)-4'-Phosphopantothenoyl-L-cysteine (R04391, EC 2.7.1.33). Catalysed by type I pantothenate kinase: ELK40_01735.

## Modules complete in this genome
* Valine/isoleucine biosynthesis, pyruvate => valine / 2-oxobutanoate => isoleucine (M00019)
* Pantothenate biosynthesis, valine/L-aspartate => pantothenate (M00119)
* Coenzyme A biosynthesis, pantothenate => CoA (M00120)
